Organism: Saccharomyces cerevisiae
Category: Metabolite Pathway / Metabolic

Summary:
The biosynthesis of cardiolipin (CL) begins in the endoplasmic reticulum. Glycerone phosphate interacts with an NADPH resulting in the release of NADP and glycerol 3-phosphate. Glycerol 3-phosphate reacts with glycerol-3-phosphate O-acyltransferase resulting in the release of 1-acyl-sn-glycerol 3-phosphate (lysophosphatidic acid or LysoPA). The resulting compound reacts with an acyl-CoA via lysophosphatidate acyltransferase, resulting in the release of a phosphatidic acid (PA or 1,2-diacyl-sn-glycerol 3-phosphate). Phosphatidic acid is transported to the mitochondrial outer membrane. Once in, it gets transported into the mitochondrial inner membrane. The phosphatidic acid reacts with cytidine triphosphate through a phosphatidate cytidyltransferase resulting in the release of a CDP-diacylglycerol (CDP-DG). The resulting compound reacts with a glycerol 3-phosphate through a CDP-diacylglycerol-glycerol-3-phosphate 3-phosphatidyltransferase resulting in the release of cytidine monophosphate and phosphatidylglycerophosphate (PGP). PGP reacts with phosphatidylglycerophosphatase GEP4 resulting in the release of phosphatidylglycerol (PG). PG reacts with a CDP-DG through a cardiolipin synthase resulting in the release of CL and cytidine monophosphate. Cardiolipin remodelling begins with the removal of an acyl chain to form 1-monolysocardiolipin (1-MLCL) via the lipase Cld1p. This is followed by the enzyme Taz1p transferring an acyl chain from a phospholipid (e.g. phosphatidylcholine) to reform cardiolipin.

Proteins:
Glycerol-3-phosphate O-acyltransferase 2 (GPT2, P36148); Glycerol-3-phosphate O-acyltransferase 1 (SCT1, P32784); acyl-CoA:lyso-phospholipid acyltransferase (ALE1, Q08548); Probable 1-acyl-sn-glycerol-3-phosphate acyltransferase (SLC1, P33333); Lipase 4 (TGL4, P36165); Lysophosphatidic acid:oleoyl-CoA acyltransferase 1 (LOA1, Q06508); Lipase 5 (TGL5, Q12043); CDP-diacylglycerol--glycerol-3-phosphate 3-phosphatidyltransferase (PGS1, P25578); Phosphatidate cytidylyltransferase, mitochondrial (TAM41, P53230); Phosphatidylglycerophosphatase GEP4, mitochondrial (GEP4, P38812); Protein UPS1, mitochondrial (UPS1, Q05776); Mitochondrial distribution and morphology protein 34 (MDM34, P53083); Phosphatidate cytidylyltransferase (CDS1, P38221); Mitochondrial distribution and morphology protein 35 (MDM35, O60200); Maintenance of mitochondrial morphology protein 1 (MMM1, P41800); Mitochondrial distribution and morphology protein 10 (MDM10, P18409); Mitochondrial distribution and morphology protein 12 (MDM12, Q92328); Cardiolipin synthase (CMP-forming) (CRD1, Q07560); lipase Cldp1 (CENPK1137D_3078, N1P9W4); transacylase Taz1p (CENPK1137D_1833, N1NWI7)

Metabolites:
(2E)-Hexadecenoyl-CoA; 1-MLCL(0:0/12:0/12:0/14:0); 1-palmitoylglycerol 3-phosphate; 2-MLCL(12:0/12:0/14:0/0:0); CDP-DG(12:0/12:0); CDP-DG(16:0/16:0); CL(12:0/12:0/14:0/22:1(11Z)); Coenzyme A; Cytidine monophosphate; Cytidine triphosphate; Glycerol 3-phosphate; Glycerone phosphate; Hydrogen Ion; NADP; NADPH; PA(12:0/12:0); PG(12:0/12:0); PGP(12:0/12:0); Palmityl-CoA; Phosphate; Pyrophosphate; Water

Reactions:
1. Hydrogen Ion + Glycerone phosphate + NADPH => NADP + Glycerol 3-phosphate
2. (2E)-Hexadecenoyl-CoA + Glycerol 3-phosphate => Coenzyme A + 1-palmitoylglycerol 3-phosphate; enzyme: Glycerol-3-phosphate O-acyltransferase (GPT2, SCT1)
3. Palmityl-CoA + 1-palmitoylglycerol 3-phosphate => Coenzyme A + PA(12:0/12:0); enzyme: oleoyl-CoA: lysophosphatidate acyltransferase (LOA1, ALE1, TGL4, SLC1, TGL5)
4. Transport: PA(12:0/12:0) [Endoplasmic Reticulum] => PA(12:0/12:0) [Mitochondrial Outer Membrane]; transporter: ERMES COMPLEX (MMM1, MDM12, MDM10, MDM34)
5. Transport: PA(12:0/12:0) [Mitochondrial Outer Membrane] => PA(12:0/12:0) [Inner Membrane]; transporter: Ups1/Mdm35p heterodimer (UPS1, MDM35)
6. Cytidine triphosphate + Hydrogen Ion + PA(12:0/12:0) => CDP-DG(12:0/12:0) + Pyrophosphate; enzyme: Phosphatidate cytidylyltransferase (CDS1, TAM41); EC 2.7.7.41
7. CDP-DG(12:0/12:0) + Glycerol 3-phosphate => Cytidine monophosphate + PGP(12:0/12:0) + Hydrogen Ion; enzyme: CDP-diacylglycerol--glycerol-3-phosphate 3-phosphatidyltransferase (PGS1); EC 2.7.8.5
8. Water + PGP(12:0/12:0) => PG(12:0/12:0) + Phosphate; enzyme: Phosphatidylglycerophosphatase GEP4, mitochondrial (GEP4); EC 3.1.3.27
9. PG(12:0/12:0) + CDP-DG(16:0/16:0) => Cytidine monophosphate + Hydrogen Ion + CL(12:0/12:0/14:0/22:1(11Z)); enzyme: Cardiolipin synthase (CMP-forming) (CRD1); EC 2.7.8.41
10. CL(12:0/12:0/14:0/22:1(11Z)) => CL(12:0/12:0/14:0/22:1(11Z)) (the change is not specified)
11. CL(12:0/12:0/14:0/22:1(11Z)) => 1-MLCL(0:0/12:0/12:0/14:0); enzyme: lipase Cldp1 (CENPK1137D_3078)
12. 1-MLCL(0:0/12:0/12:0/14:0) => 2-MLCL(12:0/12:0/14:0/0:0)
13. 2-MLCL(12:0/12:0/14:0/0:0) => 2-MLCL(12:0/12:0/14:0/0:0) (the change is not specified)
14. 2-MLCL(12:0/12:0/14:0/0:0) => CL(12:0/12:0/14:0/22:1(11Z)); enzyme: transacylase Taz1p (CENPK1137D_1833)

References:
PMID 8196651, PMID 7961476, PMID 15210723, PMID 7476212, PMID 8789261, PMID 9169874, PMID 11544256, PMID 8196765, PMID 24374639, PMID 7608137, PMID 1332308, PMID 8972579, PMID 8203164

Pathway: Cardiolipin Biosynthesis CL(12:0/12:0/14:0/22:1(11Z)) (SMP0005090, PW005888)